# Cardiolipin Biosynthesis CL(i-12:0/i-12:0/a-13:0/i-17:0)[rac] (SMP0376037)

Organism: Homo sapiens
Category: Metabolite Pathway / Metabolic

## Summary
Cardiolipin (CL) is an important component of the inner mitochondrial membrane where it constitutes about 20% of the total lipid composition. It is essential for the optimal function of numerous enzymes that are involved in mitochondrial energy metabolism (Wikipedia). Cardiolipin biosynthesis occurs mainly in the mitochondria, but there also exists an alternative synthesis route for CDP-diacylglycerol that takes place in the endoplasmic reticulum. This second route may supplement this pathway. All membrane-localized enzymes are coloured dark green in the image. First, dihydroxyacetone phosphate (or glycerone phosphate) from glycolysis is used by the cytosolic enzyme glycerol-3-phosphate dehydrogenase [NAD(+)] to synthesize sn-glycerol 3-phosphate. Second, the mitochondrial outer membrane enzyme glycerol-3-phosphate acyltransferase esterifies an acyl-group to the sn-1 position of sn-glycerol 3-phosphate to form 1-acyl-sn-glycerol 3-phosphate (lysophosphatidic acid or LPA). Third, the enzyme 1-acyl-sn-glycerol-3-phosphate acyltransferase converts LPA into phosphatidic acid (PA or 1,2-diacyl-sn-glycerol 3-phosphate) by esterifying an acyl-group to the sn-2 position of the glycerol backbone. PA is then transferred to the inner mitochondrial membrane to continue cardiolipin synthesis. Fourth, magnesium-dependent phosphatidate cytidylyltransferase catalyzes the conversion of PA into CDP-diacylglycerol. Fifth, CDP-diacylglycerol--glycerol-3-phosphate 3-phosphatidyltransferase synthesizes phosphatidylglycerophosphate (PGP). Sixth, phosphatidylglycerophosphatase and protein-tyrosine phosphatase dephosphorylates PGP to form phosphatidylglycerol (PG). Last, cardiolipin synthase catalyzes the synthesis of cardiolipin by transferring a phosphatidyl group from a second CDP-diacylglycerol to PG. It requires a divalent metal cation cofactor.

## Proteins
Glycerol-3-phosphate dehydrogenase [NAD(+)], cytoplasmic (GPD1, P21695); 1-Acyl-sn-glycerol-3-phosphate acyltransferase epsilon (AGPAT5, Q9NUQ2); Phosphatidate cytidylyltransferase 2 (CDS2, O95674); CDP-diacylglycerol--glycerol-3-phosphate 3-phosphatidyltransferase, mitochondrial (PGS1, Q32NB8); Phosphatidylglycerophosphatase and protein-tyrosine phosphatase 1 (PTPMT1, Q8WUK0); Cardiolipin synthase (CRLS1, Q9UJA2); Glycerol-3-phosphate acyltransferase

## Genes in the diagram
GPAM

## Metabolites
CDP-DG(a-13:0/i-17:0); CDP-DG(i-12:0/i-12:0); Coenzyme A; Cytidine monophosphate; Cytidine triphosphate; Dihydroxyacetone phosphate; Glycerol 3-phosphate; Hydrogen Ion; Isododecanoyl-CoA; LysoPA(i-12:0/0:0); NAD; NADH; PA(i-12:0/i-12:0); PG(16:0/16:0); PGP(i-12:0/i-12:0); Phosphate; Pyrophosphate; Water

## Reactions among these elements
1. Dihydroxyacetone phosphate + NADH => Glycerol 3-phosphate + NAD; enzyme: Glycerol-3-phosphate dehydrogenase [NAD(+)], cytoplasmic (GPD1)
2. Isododecanoyl-CoA + Glycerol 3-phosphate => Coenzyme A + LysoPA(i-12:0/0:0); enzyme: Glycerol-3-phosphate acyltransferase (GPAM)
3. LysoPA(i-12:0/0:0) + Isododecanoyl-CoA => PA(i-12:0/i-12:0) + Coenzyme A; enzyme: 1-Acyl-sn-glycerol-3-phosphate acyltransferase epsilon (AGPAT5)
4. Cytidine triphosphate + PA(i-12:0/i-12:0) => Pyrophosphate + CDP-DG(i-12:0/i-12:0); enzyme: Phosphatidate cytidylyltransferase 2 (CDS2)
5. CDP-DG(i-12:0/i-12:0) + Glycerol 3-phosphate => PGP(i-12:0/i-12:0) + Cytidine monophosphate; enzyme: CDP-diacylglycerol--glycerol-3-phosphate 3-phosphatidyltransferase, mitochondrial (PGS1)

## References
PMID 16678169, PMID 21173190, PMID 22409430, PMID 18238778, PMID 16460752, PMID 24549054, PMID 7772607, PMID 14702039, PMID 17974005